Valine, leucine and isoleucine degradation in Faecalibacterium sp. CAG:74
Subsystem of 1262897.0 (lanl/friendlyNets), a genome-scale metabolic model of Faecalibacterium sp. CAG:74. It holds 6 reactions and 4 genes.
The model file names no subsystems; reactions are grouped by the subsystem or pathway that their identifiers have in BiGG, VMH, KEGG or MetaCyc, so a group may be only a fragment of its pathway.

1. Propanoyl-CoA:carbon-dioxide ligase (ADP-forming), EC 6.4.1.3
   Propionyl-CoA + ATP + H2CO3 → D-methylmalonyl-CoA + ADP + Phosphate + H+  (cytosol)
   Genes: CDE48394.1

2. (2S,3S)-3-hydroxy-2-methylbutanoyl-CoA:NAD+ oxidoreductase, EC 1.1.1.178, 1.1.1.35
   2-methyl-3-hydroxy-butyryl-CoA + NAD ⇌ 2-Methylacetoacetyl-CoA + NADH + H+  (cytosol)
   Genes: CDE50943.1

3. L-Isoleucine:2-oxoglutarate aminotransferase, EC 2.6.1.42
   L-Isoleucine + 2-Oxoglutarate ⇌ 3MOP + L-Glutamate  (cytosol)
   Genes: CDE51542.1

4. L-Valine:2-oxoglutarate aminotransferase, EC 2.6.1.42, 2.6.1.6
   L-Valine + 2-Oxoglutarate ⇌ L-Glutamate + 3-Methyl-2-oxobutanoate  (cytosol)
   Genes: CDE51542.1

5. L-Leucine:2-oxoglutarate aminotransferase, EC 2.6.1.42, 2.6.1.6, 2.6.1.67
   2-Oxoglutarate + L-Leucine ⇌ 4MOP + L-Glutamate  (cytosol)
   Genes: CDE51542.1

6. 3-Methylcrotonoyl-CoA:carbon-dioxide ligase (ADP-forming), EC 6.4.1.4
   Dimethylacryloyl-CoA + ATP + H2CO3 → 3-Methylglutaconyl-CoA + ADP + Phosphate + H+  (cytosol)
   Genes: CDE51858.1

Genes: CDE48394.1, CDE50943.1, CDE51542.1, CDE51858.1